One subsystem of Model Exported from COBRA Toolbox (emilpaulitz/PCM), a genome-scale metabolic model of an organism or community that the file does not name: 3 reactions and 3 genes.

1. phytyl-diphosphate:2-carboxy-1,4-naphthoquinone phytyltransferase, EC 2.5.1.130
   [PR010401] Phytyl_diphosphate + 2-Carboxy-1,4-naphthoquinone -> CO2, carbon dioxide + Diphosphate, Pyrophosphate + 2-Phytyl-1,4-naphthoquinone  (chloroplast)
   Genes: At1g60600
   Rhea 47740, 47741; KEGG R12255; MetaNetX MNXR121957
   Note: Evidence and GPR from Uniprot or BRENDA

2. NADPH:demethylphylloquinone oxidoreductase, EC 1.6.5.12
   Nicotinamide adenine dinucleotide phosphate - reduced + H+, proton + 2-Phytyl-1,4-naphthoquinone <-> Nicotinamide adenine dinucleotide phosphate + Demethylphylloquinol  (chloroplast)
   Genes: At5g08740
   Rhea 47744, 47745; KEGG R11061; MetaNetX MNXR114364

3. S-adenosyl-L-methionine:2-phytyl-1,4-naphthoquinol C-methyltransferase, EC 2.1.1.329
   S-Adenosylmethionine + Demethylphylloquinol <-> Adenosylhomocysteine + H+, proton + Phylloquinol  (chloroplast)
   Genes: At1g23360
   Rhea 40551, 40552; KEGG R04994; MetaNetX MNXR109275

Genes: At1g23360, At5g08740, At1g60600

Subsystem: MetaCyc:phylloquinol biosynthesis